Pathway: Galactose metabolism - Hydrogenophaga sp. ANAO-22
KEGG pathway hyda00052
Organism: Hydrogenophaga sp. ANAO-22 (Prokaryotes > Bacteria > Betaproteobacteria > Hydrogenophaga)
Genes are placed on KEGG's reference pathway by orthology. The organism may not use every step.
Class: Metabolism > Carbohydrate metabolism

Galactose degradation, Leloir pathway, galactose => alpha-D-glucose-1P (module M00632, partly present):
1) D-Galactose <=> alpha-D-Galactose (R10619, EC 5.1.3.3). Catalysed by aldose 1-epimerase: ABSY19_20000.
2) alpha-D-Galactose => alpha-D-Galactose 1-phosphate. Reaction R01092. No gene is listed for this step.
3) alpha-D-Galactose 1-phosphate + UDP-glucose <=> UDP-alpha-D-galactose + D-Glucose 1-phosphate. Reaction R00955. No gene is listed for this step.
4) UDP-alpha-D-galactose <=> UDP-glucose. UDP-glucose <=> UDP-alpha-D-galactose (R00291, EC 5.1.3.2). Catalysed by UDP-glucose 4-epimerase: ABSY19_18920, galE (ABSY19_22005).

Further reactions:
alpha-D-Glucose <=> alpha-D-Glucose 6-phosphate. ATP + alpha-D-Glucose <=> ADP + alpha-D-Glucose 6-phosphate (R01786, EC 2.7.1.2). Catalysed by glucokinase: glk (ABSY19_10475).
D-Glucose 1-phosphate <=> UDP-glucose. UTP + D-Glucose 1-phosphate <=> Diphosphate + UDP-glucose (R00289, EC 2.7.7.9). Catalysed by UTP--glucose-1-phosphate uridylyltransferase: galU (ABSY19_22015).
